A KEGG organism pathway
Organism: Alteromonas mediterranea MED64 (Prokaryotes > Bacteria > other Gammaproteobacteria > Alteromonas)
The steps and any description are KEGG's general ones. This genome's genes are matched to them by orthology.

[Reaction sequence 1]
Step 1: Acetyl-CoA <=> Acetyl phosphate. Acetyl-CoA + Orthophosphate <=> CoA + Acetyl phosphate (R00230, EC 2.3.1.8). Catalysed by phosphate acetyltransferase: I533_07100.
Step 2: Acetyl phosphate <=> Acetate. ATP + Acetate <=> ADP + Acetyl phosphate (R00315, EC 2.7.2.1). Catalysed by acetate kinase: I533_07095.

[Further reactions]
  L-Cysteate => Taurine. L-Cysteate <=> Taurine + CO2 (R01682, EC 4.1.1.15). Catalysed by glutamate decarboxylase: I533_17305.
  L-Glutamate => 2-Oxoglutarate. L-Glutamate + NAD+ + H2O <=> 2-Oxoglutarate + Ammonia + NADH + H+ (R00243, EC 1.4.1.2). Catalysed by glutamate dehydrogenase: I533_09970.
  Taurine => 5-L-Glutamyl-taurine. (5-L-Glutamyl)-peptide + Taurine <=> Peptide + 5-L-Glutamyl-taurine (R01687, EC 2.3.2.2). Catalysed by gamma-glutamyltranspeptidase / glutathione hydrolase: I533_02090, I533_02625, I533_10730.
  L-Alanine <=> Pyruvate. L-Alanine + NAD+ + H2O <=> Pyruvate + Ammonia + NADH + H+ (R00396, EC 1.4.1.1). Catalysed by alanine dehydrogenase: I533_10385.
  3-Sulfino-L-alanine => Hypotaurine. 3-Sulfino-L-alanine <=> Hypotaurine + CO2 (R02466, EC 4.1.1.15). Catalysed by glutamate decarboxylase: I533_17305.

[Compounds on the reference map, across all species]
Pyruvate; Acetyl-CoA; L-Glutamate; 2-Oxoglutarate; Acetate; L-Alanine; Acetaldehyde; Sulfite; L-Cysteine; Acetyl phosphate; Taurine; L-Cysteate; Hypotaurine; Sulfoacetaldehyde; 3-Sulfino-L-alanine; Cysteamine; Taurocyamine; N-Phosphotaurocyamine; Taurocholate; 2-Hydroxyethanesulfonate; 5-L-Glutamyl-taurine; Aminoacetaldehyde; Sulfoacetate; Sulfoacetyl-CoA

The pathway described above: Taurine and hypotaurine metabolism - Alteromonas mediterranea MED64
KEGG pathway amag00430
Class: Metabolism > Metabolism of other amino acids

[Modules complete in this genome]
  Phosphate acetyltransferase-acetate kinase pathway, acetyl-CoA => acetate (M00579)

[Related pathways]
  Cysteine and methionine metabolism; Cyanoamino acid metabolism; Glutathione metabolism; Pyruvate metabolism; Sulfur metabolism
